Butanoate metabolism in Lacticaseibacillus rhamnosus
Subsystem of Lactobacillus rhamnosus strain BFE5264 (Tjmoutinho/Lactobacillus), a genome-scale metabolic model of Lacticaseibacillus rhamnosus. It holds 3 reactions and 3 genes.
The model file names no subsystems; reactions are grouped by the subsystem or pathway that their identifiers have in BiGG, VMH, KEGG or MetaCyc, so a group may be only a fragment of its pathway.

reaction | equation | compartment | EC | gene rule | PMID
(R)-Acetoin racemase | ACTN <-> (S)-Acetoin | cytosol | 5.1.2.4 | 47715_._247_._peg_._819 | -
rxn02527 | NADH + H+ + Butanal <-> NAD + n-Butanol | cytosol | 1.1.1.- | 47715_._247_._peg_._1296 | -
Acetoacetate:CoA ligase (AMP-forming) | ATP + CoA + Acetoacetate -> PPi + AMP + H+ + Acetoacetyl-CoA | cytosol | 6.2.1.16 | 47715_._247_._peg_._1629 | -

Genes: 47715_._247_._peg_._819, 47715_._247_._peg_._1296, 47715_._247_._peg_._1629